Pathway: Metabolic pathways - Phycodurus eques (leafy seadragon) (part 6 of 13)
KEGG pathway pee01100
Organism: Phycodurus eques (leafy seadragon) (Eukaryotes > Animals > Fishes > other Teleostei)
Genes are placed on KEGG's reference pathway by orthology. The organism may not use every step.

## Photorespiration (module M00532, partly present)
Step 7: L-Serine + Glyoxylate <=> Hydroxypyruvate + Glycine (R00588, EC 2.6.1.45). Catalysed by alanine-glyoxylate transaminase / serine-glyoxylate transaminase / serine-pyruvate transaminase: agxta, agxtb.
Step 8: Hydroxypyruvate <=> D-Glycerate. D-Glycerate + NAD+ <=> Hydroxypyruvate + NADH + H+ (R01388, EC 1.1.1.81). Catalysed by glyoxylate/hydroxypyruvate reductase: grhprb (133403808), grhpra (133407339). Alternatively: D-Glycerate + NADP+ <=> Hydroxypyruvate + NADPH + H+ (R01392, EC 1.1.1.79, 1.1.1.81). Catalysed by glyoxylate/hydroxypyruvate reductase: grhprb, grhpra.
Step 9: D-Glycerate <=> 3-Phospho-D-glycerate. Reaction R01514. No gene is listed for this step.
Step 10: From the product of step 7: Glycine <=> Ammonia. Reaction R01221 (gldc, dldh, amt, 133403156, gcshb), as in step 4 of module M00621.

## Tetrahydrofolate biosynthesis, GTP => THF (module M00126, partly present)
Step 1: GTP <=> Formamidopyrimidine nucleoside triphosphate. Reaction R00428 (133406520, gch1, gch2), as in step 1 of module M00842.
Step 2: Formamidopyrimidine nucleoside triphosphate <=> 2,5-Diaminopyrimidine nucleoside triphosphate. Reaction R05046 (133406520, gch1, gch2), as in step 2 of module M00842.
Step 3: 2,5-Diaminopyrimidine nucleoside triphosphate <=> 2,5-Diamino-6-(5'-triphosphoryl-3',4'-trihydroxy-2'-oxopentyl)-amino-4-oxopyrimidine. Reaction R05048 (133406520, gch1, gch2), as in step 3 of module M00842.
Step 4: 2,5-Diamino-6-(5'-triphosphoryl-3',4'-trihydroxy-2'-oxopentyl)-amino-4-oxopyrimidine <=> 7,8-Dihydroneopterin 3'-triphosphate. Reaction R04639 (133406520, gch1, gch2), as in step 4 of module M00842.
Step 5: 7,8-Dihydroneopterin 3'-triphosphate <=> Dihydroneopterin phosphate. Reaction R04638. No gene is listed for this step.
Step 6: Dihydroneopterin phosphate <=> 7,8-Dihydroneopterin. Reaction R04621. No gene is listed for this step.
  Alternative to steps 5-6: 7,8-Dihydroneopterin 3'-triphosphate <=> 7,8-Dihydroneopterin. 7,8-Dihydroneopterin 3'-triphosphate + 3 H2O <=> 7,8-Dihydroneopterin + 3 Orthophosphate (R04620, EC 3.1.3.1). Catalysed by alkaline phosphatase: alp3 (133405047), 133406223, alpi.1 (133406518), alpl (133408444).
Step 7: 7,8-Dihydroneopterin <=> 6-(Hydroxymethyl)-7,8-dihydropterin. Reaction R03504. No gene is listed for this step.
Step 8: 6-(Hydroxymethyl)-7,8-dihydropterin <=> 6-Hydroxymethyl-7,8-dihydropterin diphosphate. Reaction R03503. No gene is listed for this step.
Step 9: From the product of step 7: 6-(Hydroxymethyl)-7,8-dihydropterin <=> Dihydropteroate. Reaction R03066. No gene is listed for this step.
Step 10: From the product of step 8: 6-Hydroxymethyl-7,8-dihydropterin diphosphate <=> Dihydropteroate. Reaction R03067. No gene is listed for this step.
Step 11: Dihydropteroate <=> Dihydrofolate. ATP + Dihydropteroate + L-Glutamate <=> ADP + Orthophosphate + Dihydrofolate (R02237, EC 6.3.2.17). Catalysed by folylpolyglutamate synthase: fpgs (133413962).
Step 12: Dihydrofolate <=> Tetrahydrofolate. Tetrahydrofolate + NAD+ <=> Dihydrofolate + NADH + H+ (R00936, EC 1.5.1.3). Catalysed by dihydrofolate reductase: dhfr (133400447), zgc:153031 (133403065). Alternatively: Tetrahydrofolate + NADP+ <=> Dihydrofolate + NADPH + H+ (R00939, EC 1.5.1.3). Catalysed by dihydrofolate reductase: dhfr, zgc:153031.

## GPI-anchor biosynthesis, core oligosaccharide (module M00065, partly present)
Step 1: 1-Phosphatidyl-D-myo-inositol <=> (GlcNAc)1 (Ino-P)1. UDP-N-acetyl-D-glucosamine + 1-Phosphatidyl-D-myo-inositol <=> UDP + G00143 (R05916, EC 2.4.1.198). Catalysed by phosphatidylinositol N-acetylglucosaminyltransferase subunit A: piga (133410524); phosphatidylinositol N-acetylglucosaminyltransferase subunit H: pigh (133417042); phosphatidylinositol N-acetylglucosaminyltransferase subunit C: pigc (133406834); phosphatidylinositol N-acetylglucosaminyltransferase subunit Q: pigq (133415360); phosphatidylinositol N-acetylglucosaminyltransferase subunit P: pigp (133417971); dolichol phosphate-mannose biosynthesis regulatory protein: dpm2 (133413693); phosphatidylinositol N-acetylglucosaminyltransferase subunit Y: 133402652.
Step 2: (GlcNAc)1 (Ino-P)1 <=> (GlcN)1 (Ino-P)1. G00143 + H2O <=> G00144 + Acetate (R05917, EC 3.5.1.89). Catalysed by N-acetylglucosaminylphosphatidylinositol deacetylase: pigl (133415641).
Step 3: (GlcN)1 (Ino-P)1 <=> (GlcN)1 (Ino(acyl)-P)1. Reaction R05918. No gene is listed for this step.
Step 4: (GlcN)1 (Ino(acyl)-P)1 <=> (GlcN)1 (Ino(acyl)-P)1 (Man)1. Dolichyl phosphate D-mannose + G00145 <=> Dolichyl phosphate + G00146 (R05919, EC 2.4.1.-). Catalysed by GPI mannosyltransferase 1 subunit M: pigm (133396761); GPI mannosyltransferase 1 subunit X: pigx (133406379).
Step 5: (GlcN)1 (Ino(acyl)-P)1 (Man)1 <=> (GlcN)1 (Ino(acyl)-P)1 (Man)2. G00146 + Dolichyl phosphate D-mannose <=> G13128 + Dolichyl phosphate (R12350, EC 2.4.1.-). Catalysed by GPI mannosyltransferase 2: pigv (133401705).
Step 6: (GlcN)1 (Ino(acyl)-P)1 (Man)2 <=> (GlcN)1 (Ino(acyl)-P)1 (Man)2 (EtN)1 (P)1. G13128 + Phosphatidylethanolamine <=> G00148 + 1,2-Diacyl-sn-glycerol (R12351, EC 2.7.-.-). Catalysed by GPI ethanolamine phosphate transferase 1: pign (133396656).
Step 7: (GlcN)1 (Ino(acyl)-P)1 (Man)2 (EtN)1 (P)1 <=> (GlcN)1 (Ino(acyl)-P)1 (Man)3 (EtN)1 (P)1. Reaction R05922. No gene is listed for this step.
Step 8: (GlcN)1 (Ino(acyl)-P)1 (Man)3 (EtN)1 (P)1 <=> (GlcN)1 (Ino(acyl)-P)1 (Man)3 (EtN)2 (P)2. Phosphatidylethanolamine + G00149 <=> 1,2-Diacyl-sn-glycerol + G13044 (R08107, EC 2.7.-.-). Catalysed by GPI ethanolamine phosphate transferase 2/3 subunit F: pigf (133417913); GPI ethanolamine phosphate transferase 3 subunit O: pigo (133414154).
Step 9: (GlcN)1 (Ino(acyl)-P)1 (Man)3 (EtN)2 (P)2 <=> (GlcN)1 (Ino(acyl)-P)1 (Man)3 (EtN)3 (P)3. Phosphatidylethanolamine + G13044 <=> 1,2-Diacyl-sn-glycerol + G13152 (R12702, EC 2.7.-.-). Catalysed by GPI ethanolamine phosphate transferase 2/3 subunit F: pigf; ethanolamine phosphate transferase 2 subunit G: pigg (133408157).

## Heme biosynthesis, plants and bacteria, glutamate => heme (module M00121, partly present)
Step 1: L-Glutamate <=> L-Glutamyl-tRNA(Glu). tRNA(Glu) + L-Glutamate + ATP <=> L-Glutamyl-tRNA(Glu) + Diphosphate + AMP (R05578, EC 6.1.1.17). Catalysed by glutamyl-tRNA synthetase: ears2 (133404373); bifunctional glutamyl/prolyl-tRNA synthetase: eprs1 (133398393).
Step 2: L-Glutamyl-tRNA(Glu) <=> (S)-4-Amino-5-oxopentanoate. Reaction R04109. No gene is listed for this step.
Step 3: (S)-4-Amino-5-oxopentanoate <=> 5-Aminolevulinate. Reaction R02272. No gene is listed for this step.
Step 4: 5-Aminolevulinate <=> Porphobilinogen. 2 5-Aminolevulinate <=> Porphobilinogen + 2 H2O (R00036, EC 4.2.1.24). Catalysed by porphobilinogen synthase: alad (133414159).
Step 5: Porphobilinogen <=> Hydroxymethylbilane. 4 Porphobilinogen + H2O <=> Hydroxymethylbilane + 4 Ammonia (R00084, EC 2.5.1.61). Catalysed by hydroxymethylbilane synthase: 133404699.
Step 6: Hydroxymethylbilane <=> Uroporphyrinogen III. Reaction R03165. No gene is listed for this step.
Step 7: Uroporphyrinogen III <=> Coproporphyrinogen III. Uroporphyrinogen III <=> Coproporphyrinogen III + 4 CO2 (R03197, EC 4.1.1.37). Catalysed by uroporphyrinogen decarboxylase: urod (133412069).
Step 8: Coproporphyrinogen III <=> Protoporphyrinogen IX. Coproporphyrinogen III + Oxygen <=> Protoporphyrinogen IX + 2 CO2 + 2 H2O (R03220, EC 1.3.3.3). Catalysed by coproporphyrinogen III oxidase: cpox (133406288).
Step 9: Protoporphyrinogen IX <=> Protoporphyrin. Protoporphyrinogen IX + 3 Oxygen <=> Protoporphyrin + 3 Hydrogen peroxide (R03222, EC 1.3.3.4). Catalysed by protoporphyrinogen/coproporphyrinogen III oxidase: ppox (133401123).
Step 10: Protoporphyrin <=> Heme. Protoporphyrin + Fe2+ <=> Heme + 2 H+ (R00310, EC 4.98.1.1). Catalysed by protoporphyrin/coproporphyrin ferrochelatase: fech (133414065).

## De novo pyrimidine biosynthesis, glutamine (+ PRPP) => UMP (module M00051, partly present)
Step 1: L-Glutamine <=> Carbamoyl phosphate. 2 ATP + L-Glutamine + HCO3- + H2O <=> 2 ADP + Orthophosphate + L-Glutamate + Carbamoyl phosphate (R00575, EC 6.3.5.5). Catalysed by carbamoyl-phosphate synthase / aspartate carbamoyltransferase / dihydroorotase: cad (133416911).
Step 2: Carbamoyl phosphate <=> N-Carbamoyl-L-aspartate. Carbamoyl phosphate + L-Aspartate <=> Orthophosphate + N-Carbamoyl-L-aspartate (R01397, EC 2.1.3.2). Catalysed by carbamoyl-phosphate synthase / aspartate carbamoyltransferase / dihydroorotase: cad.
Step 3: N-Carbamoyl-L-aspartate <=> (S)-Dihydroorotate. (S)-Dihydroorotate + H2O <=> N-Carbamoyl-L-aspartate (R01993, EC 3.5.2.3). Catalysed by carbamoyl-phosphate synthase / aspartate carbamoyltransferase / dihydroorotase: cad.
Step 4: (S)-Dihydroorotate <=> Orotate. (S)-Dihydroorotate + Quinone <=> Orotate + Hydroquinone (R01868, EC 1.3.5.2). Catalysed by dihydroorotate dehydrogenase: dhodh (133415800).
Step 5: Orotate + 5-Phospho-alpha-D-ribose 1-diphosphate <=> Orotidine 5'-phosphate. Orotidine 5'-phosphate + Diphosphate <=> Orotate + 5-Phospho-alpha-D-ribose 1-diphosphate (R01870, EC 2.4.2.10). Catalysed by uridine monophosphate synthetase: umps (133410522).
Step 6: Orotidine 5'-phosphate <=> UMP. Orotidine 5'-phosphate <=> UMP + CO2 (R00965, EC 4.1.1.23). Catalysed by uridine monophosphate synthetase: umps.

## C19-Steroid hormone biosynthesis (androgen backdoor pathway), pregnenolone => androsterone => dihydrotestosterone (module M00977, partly present)
Step 1: Pregnenolone <=> 17alpha-Hydroxypregnenolone. Reaction R03783 (133397560, cyp17a1), as in step 1 of module M00110.
Step 2: 17alpha-Hydroxypregnenolone <=> 17alpha-Hydroxyprogesterone. 17alpha-Hydroxypregnenolone + NAD+ <=> 17alpha-Hydroxyprogesterone + NADH + H+ (R03327, EC 1.1.1.145, 5.3.3.1). Catalysed by 3beta-hydroxy-Delta5-steroid dehydrogenase / steroid Delta-isomerase: hsd3b1.
Step 3: 17alpha-Hydroxyprogesterone <=> 5alpha-Pregnan-17alpha-ol-3,20-dione. 5alpha-Pregnan-17alpha-ol-3,20-dione + NADP+ <=> 17alpha-Hydroxyprogesterone + NADPH + H+ (R13215, EC 1.3.1.22). Catalysed by 3-oxo-5-alpha-steroid 4-dehydrogenase 1: srd5a1.
Step 4: 5alpha-Pregnan-17alpha-ol-3,20-dione <=> 5alpha-Pregnane-3alpha,17alpha-diol-20-one. Reaction R13216 or R13217. No gene is listed for this step.
Step 5: 5alpha-Pregnane-3alpha,17alpha-diol-20-one <=> Androsterone. 5alpha-Pregnane-3alpha,17alpha-diol-20-one + [Reduced NADPH---hemoprotein reductase] + Oxygen <=> Androsterone + Acetate + [Oxidized NADPH---hemoprotein reductase] + H2O (R13218, EC 1.14.14.32). Catalysed by steroid 17alpha-monooxygenase / 17alpha-hydroxyprogesterone deacetylase: 133397560, cyp17a1.
Step 6: Androsterone <=> Androstan-3alpha,17beta-diol. Androsterone + NADPH + H+ <=> Androstan-3alpha,17beta-diol + NADP+ (R13219, EC 1.1.1.64). Catalysed by testosterone 17beta-dehydrogenase (NADP+): hsd17b3.
Step 7: Androstan-3alpha,17beta-diol <=> Dihydrotestosterone. Androstan-3alpha,17beta-diol + NAD+ <=> Dihydrotestosterone + NADH + H+ (R04330, EC 1.1.1.-). Catalysed by 11-cis-retinol dehydrogenase / 3alpha-hydroxysteroid dehydrogenase: rdh5 (133408739).

## O-glycan biosynthesis, mucin type core (module M00056, partly present)
Step 1: [Protein]-L-serine + UDP-N-acetyl-D-galactosamine <=> Tn antigen. UDP-N-acetyl-D-galactosamine + [Protein]-L-serine <=> UDP + Tn antigen (R05907, EC 2.4.1.41). Catalysed by polypeptide N-acetylgalactosaminyltransferase: galnt4 (133395453), galnt12 (133395454), 133395684, galnt11 (133396240), galnt2 (133396774), galnt18b (133399278), galnt9 (133400395), galnt1 (133401650), 133402936, galnt7 (133403635), 133405153, galnt17 (133405154), 133407500, galnt13 (133410710), galnt3 (133410718), 133411005, 133412093, galnt16 (133412987), 133416173, 133416301, galnt14 (133417008).
Step 2: Tn antigen <=> Thomsen-Friedenreich antigen. UDP-D-galactose + Tn antigen <=> UDP + Thomsen-Friedenreich antigen (R05908, EC 2.4.1.122). Catalysed by glycoprotein-N-acetylgalactosamine 3-beta-galactosyltransferase: c1galt1a (133395660), c1galt1lb (133408930); C1GALT1-specific chaperone 1: c1galt1c1 (133407976).
Step 3: Thomsen-Friedenreich antigen <=> (Gal)1 (GalNAc)1 (GlcNAc)1 (Ser/Thr)1. UDP-N-acetyl-D-glucosamine + Thomsen-Friedenreich antigen <=> UDP + G00025 (R05912, EC 2.4.1.102). Catalysed by beta-1,3-galactosyl-O-glycosyl-glycoprotein beta-1,6-N-acetylglucosaminyltransferase: 133400644; N-acetylglucosaminyltransferase 3, mucin type: gcnt3 (133403293); beta-1,6-N-acetylglucosaminyltransferase 4: 133400466.
Step 4: From the product of step 1: Tn antigen <=> (GalNAc)1 (GlcNAc)1 (Ser/Thr)1. Reaction R05909. No gene is listed for this step.
Step 5: (GalNAc)1 (GlcNAc)1 (Ser/Thr)1 <=> (GalNAc)1 (GlcNAc)2 (Ser/Thr)1. UDP-N-acetyl-D-glucosamine + G00028 <=> UDP + G00029 (R05915, EC 2.4.1.148). Catalysed by N-acetylglucosaminyltransferase 3, mucin type: gcnt3.
Step 6: From the product of step 1: Tn antigen <=> (GalNAc)1 (GlcNAc)1 (Ser/Thr)1. UDP-N-acetyl-D-glucosamine + Tn antigen <=> UDP + G00031 (R05910, EC 2.4.1.102). Catalysed by beta-1,3-galactosyl-O-glycosyl-glycoprotein beta-1,6-N-acetylglucosaminyltransferase: 133400644.

## NAD biosynthesis, aspartate => quinolinate => NAD (module M00115, partly present)
Step 1: L-Aspartate <=> Iminoaspartate. L-Aspartate + NAD+ <=> Iminoaspartate + NADH + H+ (R07410, EC 1.4.1.21). Catalysed by aspartate dehydrogenase: aspdh (133414519). Alternatively: L-Aspartate + NADP+ <=> Iminoaspartate + NADPH + H+ (R07407, EC 1.4.1.21). Catalysed by aspartate dehydrogenase: aspdh.
Step 2: Iminoaspartate <=> Quinolinate. Reaction R04292. No gene is listed for this step.
Step 3: Quinolinate <=> Nicotinate D-ribonucleotide. Reaction R03348 (133404657), as in step 7 of module M00912.
Step 4: Nicotinate D-ribonucleotide <=> Deamino-NAD+. Reaction R03005 (nmnat1, nmnat2, nmnat3), as in step 8 of module M00912.
Step 5: Deamino-NAD+ <=> NAD+. Reaction R00257 (nadsyn1), as in step 9 of module M00912.

## Malonate semialdehyde pathway, propanoyl-CoA => acetyl-CoA (module M00013, partly present)
Step 1: Propanoyl-CoA <=> Propenoyl-CoA. Propanoyl-CoA + Oxygen <=> Propenoyl-CoA + Hydrogen peroxide (R12356, EC 1.3.3.6). Catalysed by acyl-CoA oxidase: 133398007, acox1.
Step 2: Propenoyl-CoA <=> 3-Hydroxypropionyl-CoA. 3-Hydroxypropionyl-CoA <=> Propenoyl-CoA + H2O (R03045, EC 4.2.1.17). Catalysed by enoyl-CoA hydratase: echs1; enoyl-CoA hydratase / 3-hydroxyacyl-CoA dehydrogenase / 3,2-trans-enoyl-CoA isomerase: ehhadh; enoyl-CoA hydratase / long-chain 3-hydroxyacyl-CoA dehydrogenase: hadhab, hadhaa.
Step 3: 3-Hydroxypropionyl-CoA <=> 3-Hydroxypropanoate. 3-Hydroxypropanoate + CoA <=> 3-Hydroxypropionyl-CoA + H2O (R03158, EC 3.1.2.4). Catalysed by 3-hydroxyisobutyryl-CoA hydrolase: hibch (133410887).
Step 4: 3-Hydroxypropanoate <=> 3-Oxopropanoate. Reaction R01608. No gene is listed for this step.
Step 5: 3-Oxopropanoate <=> Acetyl-CoA. 3-Oxopropanoate + CoA + NAD+ <=> Acetyl-CoA + CO2 + NADH + H+ (R00705, EC 1.2.1.18, 1.2.1.27). Catalysed by malonate-semialdehyde dehydrogenase (acetylating) / methylmalonate-semialdehyde dehydrogenase: aldh6a1 (133412538), 133416685. Alternatively: 3-Oxopropanoate + CoA + NADP+ <=> Acetyl-CoA + CO2 + NADPH + H+ (R00706, EC 1.2.1.18). Catalysed by malonate-semialdehyde dehydrogenase (acetylating) / methylmalonate-semialdehyde dehydrogenase: aldh6a1, 133416685.

## Purine degradation, xanthine => urea (module M00546, partly present)
Step 1: Xanthine <=> Urate. Reaction R02103 (xdh), as in step 7 of module M00958. Alternatively: Reaction R02107 (xdh), as in step 7 of module M00958.
Step 2: Urate <=> 5-Hydroxyisourate. Urate + Oxygen + H2O <=> 5-Hydroxyisourate + Hydrogen peroxide (R02106, EC 1.7.3.3). Catalysed by urate oxidase: uox (133406414).
Step 3: 5-Hydroxyisourate <=> 5-Hydroxy-2-oxo-4-ureido-2,5-dihydro-1H-imidazole-5-carboxylate. 5-Hydroxyisourate + H2O <=> 5-Hydroxy-2-oxo-4-ureido-2,5-dihydro-1H-imidazole-5-carboxylate (R06601, EC 3.5.2.17). Catalysed by 5-hydroxyisourate hydrolase: 133402924, uraha (133415200).
Step 4: 5-Hydroxy-2-oxo-4-ureido-2,5-dihydro-1H-imidazole-5-carboxylate <=> (S)-Allantoin. Reaction R06604. No gene is listed for this step.
Step 5: (S)-Allantoin <=> Allantoate. (S)-Allantoin + H2O <=> Allantoate (R02425, EC 3.5.2.5). Catalysed by allantoinase: zgc:103559 (133406519).
Step 6: Allantoate <=> Urea. Reaction R02422. No gene is listed for this step.

## Heme biosynthesis, bacteria, glutamyl-tRNA => coproporphyrin III => heme (module M00926, partly present)
Step 1: L-Glutamyl-tRNA(Glu) <=> (S)-4-Amino-5-oxopentanoate. Reaction R04109. No gene is listed for this step.
Step 2: (S)-4-Amino-5-oxopentanoate <=> 5-Aminolevulinate. Reaction R02272. No gene is listed for this step.
Step 3: 5-Aminolevulinate <=> Porphobilinogen. Reaction R00036 (alad), as in step 4 of module M00121.
Step 4: Porphobilinogen <=> Hydroxymethylbilane. Reaction R00084 (133404699), as in step 5 of module M00121.
Step 5: Hydroxymethylbilane <=> Uroporphyrinogen III. Reaction R03165. No gene is listed for this step.
Step 6: Uroporphyrinogen III <=> Coproporphyrinogen III. Reaction R03197 (urod), as in step 7 of module M00121.
Step 7: Coproporphyrinogen III <=> Coproporphyrin III. Coproporphyrinogen III + 3 Oxygen <=> Coproporphyrin III + 3 Hydrogen peroxide (R04178, EC 1.3.3.15). Catalysed by protoporphyrinogen/coproporphyrinogen III oxidase: ppox.
Step 8: Coproporphyrin III <=> Fe-coproporphyrin III. Fe-coproporphyrin III + 2 H+ <=> Coproporphyrin III + Fe2+ (R11329, EC 4.99.1.9). Catalysed by protoporphyrin/coproporphyrin ferrochelatase: fech.
Step 9: Fe-coproporphyrin III <=> Heme. Reaction R11522. No gene is listed for this step.

## Lipoic acid biosynthesis, plants and bacteria, octanoyl-ACP => dihydrolipoyl-E2/H (module M00881, partly present)
Step 1: Octanoyl-[acp] <=> [Lipoyl-carrier protein E2]-N6-octanoyl-L-lysine. Octanoyl-[acp] + Lipoyl-carrier protein E2 <=> [Lipoyl-carrier protein E2]-N6-octanoyl-L-lysine + Acyl-carrier protein (R12427, EC 2.3.1.181). Catalysed by lipoyltransferase 1: lipt1.
Step 2: [Lipoyl-carrier protein E2]-N6-octanoyl-L-lysine <=> Enzyme N6-(dihydrolipoyl)lysine. [Lipoyl-carrier protein E2]-N6-octanoyl-L-lysine + [Fe-S] cluster scaffold protein carrying a [4Fe-4S]2+ cluster + 2 S-Adenosyl-L-methionine + 2 Reduced [2Fe-2S] ferredoxin + 8 H+ <=> Enzyme N6-(dihydrolipoyl)lysine + [Fe-S] cluster scaffold protein + 2 Hydrogen sulfide + 4 Fe2+ + 2 L-Methionine + 2 5'-Deoxyadenosine + 2 Oxidized [2Fe-2S] ferredoxin (R12423, EC 2.8.1.8). Catalysed by lipoyl synthase: lias.
Step 3: From the substrate of step 1: Octanoyl-[acp] <=> [Glycine cleavage system H]-N6-octanoyl-L-lysine. Reaction R12428 (lipt2), as in step 1 of module M00883.
Step 4: [Glycine cleavage system H]-N6-octanoyl-L-lysine <=> Dihydrolipoylprotein. Reaction R12424 (lias), as in step 2 of module M00883.

## Betaine degradation, bacteria, betaine => pyruvate (module M00975, partly present)
Step 1: Betaine <=> N,N-Dimethylglycine. Reaction R13016. No gene is listed for this step.
Step 2: N,N-Dimethylglycine <=> Sarcosine. Reaction R01565 (dmgdh), as in step 2 of module M00974.
Step 3: Sarcosine <=> Glycine. Sarcosine + H2O + Oxygen <=> Glycine + Formaldehyde + Hydrogen peroxide (R00610, EC 1.5.3.1). Catalysed by sarcosine oxidase / L-pipecolate oxidase: pipox (133405285).
Step 4: Glycine <=> L-Serine. Reaction R00945 (shmt2, 133414857, 133415292), as in step 1 of module M00141.
Step 5: L-Serine <=> Pyruvate. L-Serine <=> Pyruvate + Ammonia (R00220, EC 4.3.1.19). Catalysed by threonine dehydratase: 133409386.

## C21-Steroid hormone biosynthesis, progesterone => corticosterone/aldosterone (module M00108, partly present)
Step 1: Progesterone <=> 11-Deoxycorticosterone. Progesterone + [Reduced NADPH---hemoprotein reductase] + Oxygen <=> 11-Deoxycorticosterone + [Oxidized NADPH---hemoprotein reductase] + H2O (R02213, EC 1.14.14.16). Catalysed by steroid 21-monooxygenase: cyp21a2.
Step 2: 11-Deoxycorticosterone <=> Corticosterone. 11-Deoxycorticosterone + 2 Reduced ferredoxin + Oxygen + 2 H+ <=> Corticosterone + 2 Oxidized ferredoxin + H2O (R03851, EC 1.14.15.4). Catalysed by steroid 11beta-monooxygenase: 133401343.
Step 3: Corticosterone <=> 18-Hydroxycorticosterone. Reaction R03262. No gene is listed for this step.
Step 4: 18-Hydroxycorticosterone <=> Aldosterone. Reaction R03263. No gene is listed for this step.

## Conjugated bile acid biosynthesis, cholate => taurocholate/glycocholate (module M00106, partly present)
Step 1: Cholic acid <=> Choloyl-CoA. Reaction R02794. No gene is listed for this step.
Step 2: Choloyl-CoA <=> Taurocholate. Choloyl-CoA + Taurine <=> CoA + Taurocholate (R03720, EC 2.3.1.65). Catalysed by bile acid-CoA:amino acid N-acyltransferase: 133409198.
Step 3: From the product of step 1: Choloyl-CoA <=> Glycocholate. Choloyl-CoA + Glycine <=> CoA + Glycocholate (R03718, EC 2.3.1.65). Catalysed by bile acid-CoA:amino acid N-acyltransferase: 133409198.

## Phosphatidylethanolamine (PE) biosynthesis, PA => PS => PE (module M00093, partly present)
Step 1: Phosphatidate <=> CDP-diacylglycerol. CTP + Phosphatidate <=> Diphosphate + CDP-diacylglycerol (R01799, EC 2.7.7.41). Catalysed by phosphatidate cytidylyltransferase: cds1 (133400266), cds2 (133400368).
Step 2: CDP-diacylglycerol <=> Phosphatidylserine. Reaction R01800. No gene is listed for this step.
Step 3: Phosphatidylserine <=> Phosphatidylethanolamine. Phosphatidylserine <=> Phosphatidylethanolamine + CO2 (R02055, EC 4.1.1.65). Catalysed by phosphatidylserine decarboxylase: pisd (133413470).

## UDP-GlcA biosynthesis, myo-inositol => GlcA => UDP-GlcA (module M00994, partly present)
Step 1: myo-Inositol <=> D-Glucuronate. myo-Inositol + Oxygen <=> D-Glucuronate + H2O (R01184, EC 1.13.99.1). Catalysed by inositol oxygenase: miox (133403328).
Step 2: D-Glucuronate <=> D-Glucuronate 1-phosphate. ATP + D-Glucuronate <=> ADP + D-Glucuronate 1-phosphate (R01476, EC 2.7.1.43). Catalysed by glucuronokinase: gkup (133404819).
Step 3: D-Glucuronate 1-phosphate <=> UDP-glucuronate. Reaction R01381. No gene is listed for this step.

## Further reactions
  Obtusifoliol <=> 4alpha-Methyl-5alpha-ergosta-8,14,24(28)-trien-3beta-ol. Obtusifoliol + 3 [Reduced NADPH---hemoprotein reductase] + 3 Oxygen <=> 4alpha-Methyl-5alpha-ergosta-8,14,24(28)-trien-3beta-ol + Formate + 3 [Oxidized NADPH---hemoprotein reductase] + 4 H2O (R05731, EC 1.14.14.154). Catalysed by sterol 14alpha-demethylase: cyp51a1.
  4alpha-Methyl-5alpha-ergosta-8,14,24(28)-trien-3beta-ol <=> 4alpha-Methylfecosterol. 4alpha-Methyl-5alpha-ergosta-8,14,24(28)-trien-3beta-ol + NADPH + H+ <=> 4alpha-Methylfecosterol + NADP+ (R07483, EC 1.3.1.70). Catalysed by Delta14-sterol reductase: tm7sf2.
  4alpha-Methylfecosterol <=> 24-Methylenelophenol (R07484, EC 5.3.3.5). Catalysed by cholestenol Delta-isomerase: ebp.
  Delta7-Avenasterol <=> 5-Dehydroavenasterol. Delta7-Avenasterol + 2 Ferrocytochrome b5 + Oxygen + 2 H+ <=> 5-Dehydroavenasterol + 2 Ferricytochrome b5 + 2 H2O (R07486, EC 1.14.19.20). Catalysed by Delta7-sterol 5-desaturase: 133402484, 133416198.
  5-Dehydroavenasterol <=> Isofucosterol (R07487, EC 1.3.1.21). Catalysed by 7-dehydrocholesterol reductase: dhcr7.
  Isofucosterol <=> beta-Sitosterol. Isofucosterol + NADPH + H+ <=> beta-Sitosterol + NADP+ (R07488, EC 1.3.1.-). Catalysed by Delta24-sterol reductase: dhcr24.
  Episterol <=> 5-Dehydroepisterol. Episterol + 2 Ferrocytochrome b5 + Oxygen + 2 H+ <=> 5-Dehydroepisterol + 2 Ferricytochrome b5 + 2 H2O (R07491, EC 1.14.19.20). Catalysed by Delta7-sterol 5-desaturase: 133402484, 133416198.
  5-Dehydroepisterol <=> 24-Methylenecholesterol (R07492, EC 1.3.1.21). Catalysed by 7-dehydrocholesterol reductase: dhcr7.
  24-Methylenecholesterol <=> Campesterol. 24-Methylenecholesterol + NADPH + H+ <=> Campesterol + NADP+ (R07493, EC 1.3.1.-). Catalysed by Delta24-sterol reductase: dhcr24.
  (3S)-Citramalyl-CoA <=> Acetyl-CoA + Pyruvate (R00237, EC 4.1.3.25). Catalysed by (S)-citramalyl-CoA lyase: clybl (133410695).
  OPC8-CoA <=> trans-2-Enoyl-OPC8-CoA. OPC8-CoA + FAD <=> trans-2-Enoyl-OPC8-CoA + FADH2 (R07888, EC 1.3.3.6). Catalysed by acyl-CoA oxidase: 133398007, acox1.
  3-Oxo-OPC8-CoA <=> OPC6-CoA. OPC6-CoA + Acetyl-CoA <=> CoA + 3-Oxo-OPC8-CoA (R07891, EC 2.3.1.16). Catalysed by acetyl-CoA acyltransferase 1: acaa1.
  OPC6-CoA <=> trans-2-Enoyl-OPC6-CoA. OPC6-CoA + FAD <=> trans-2-Enoyl-OPC6-CoA + FADH2 (R07892, EC 1.3.3.6). Catalysed by acyl-CoA oxidase: 133398007, acox1.
  3-Oxo-OPC6-CoA <=> OPC4-CoA. OPC4-CoA + Acetyl-CoA <=> CoA + 3-Oxo-OPC6-CoA (R07895, EC 2.3.1.16). Catalysed by acetyl-CoA acyltransferase 1: acaa1.
  OPC4-CoA <=> trans-2-Enoyl-OPC4-CoA. OPC4-CoA + FAD <=> trans-2-Enoyl-OPC4-CoA + FADH2 (R07896, EC 1.3.3.6). Catalysed by acyl-CoA oxidase: 133398007, acox1.
  3-Oxo-OPC4-CoA <=> (+)-7-Isojasmonic acid CoA. (+)-7-Isojasmonic acid CoA + Acetyl-CoA <=> CoA + 3-Oxo-OPC4-CoA (R07899, EC 2.3.1.16). Catalysed by acetyl-CoA acyltransferase 1: acaa1.
  Pyruvate <=> Oxaloacetate. ATP + Pyruvate + HCO3- <=> ADP + Orthophosphate + Oxaloacetate (R00344, EC 6.4.1.1). Catalysed by pyruvate carboxylase: 133397808.
  Citrate <=> Acetyl-CoA. ATP + Citrate + CoA <=> ADP + Orthophosphate + Acetyl-CoA + Oxaloacetate (R00352, EC 2.3.3.8). Catalysed by ATP citrate (pro-S)-lyase: aclya (133415068), 133418099.
  (2S)-Ethylmalonyl-CoA <=> (2R)-Ethylmalonyl-CoA (R09979, EC 5.1.99.1). Catalysed by methylmalonyl-CoA/ethylmalonyl-CoA epimerase: mcee.
  2-Oxoglutarate <=> L-Glutamate. L-Glutamate + NADP+ + H2O <=> 2-Oxoglutarate + Ammonia + NADPH + H+ (R00248, EC 1.4.1.3). Catalysed by glutamate dehydrogenase (NAD(P)+): 133409450, glud1b (133418080).
  D-Erythrose 4-phosphate + Glycerone phosphate <=> Sedoheptulose 1,7-bisphosphate. Sedoheptulose 1,7-bisphosphate <=> Glycerone phosphate + D-Erythrose 4-phosphate (R01829, EC 4.1.2.13). Catalysed by fructose-bisphosphate aldolase, class I: aldoca, aldob, 133414350, aldocb, aldoab.
  3-Methyl-2-oxobutanoic acid <=> L-Valine. L-Valine + 2-Oxoglutarate <=> 3-Methyl-2-oxobutanoic acid + L-Glutamate (R01214, EC 2.6.1.42). Catalysed by branched-chain amino acid aminotransferase: bcat2.
  (S)-3-Methyl-2-oxopentanoic acid <=> L-Isoleucine. L-Isoleucine + 2-Oxoglutarate <=> (S)-3-Methyl-2-oxopentanoic acid + L-Glutamate (R02199, EC 2.6.1.42). Catalysed by branched-chain amino acid aminotransferase: bcat2.
  L-Histidinol phosphate <=> L-Histidinol. L-Histidinol phosphate + H2O <=> L-Histidinol + Orthophosphate (R03013, EC 3.1.3.15). Catalysed by histidinol-phosphatase: 133412454.
  D-Glycerate <=> 2-Phospho-D-glycerate. D-Glycerate + ATP <=> 2-Phospho-D-glycerate + ADP (R08572, EC 2.7.1.165). Catalysed by glycerate 2-kinase: glyctk (133409108).
  Malonyl-[acp] methyl ester <=> 3-Ketoglutaryl-[acp] methyl ester. Malonyl-[acp] methyl ester + Malonyl-[acyl-carrier protein] <=> 3-Ketoglutaryl-[acp] methyl ester + CO2 + Acyl-carrier protein (R10115, EC 2.3.1.179). Catalysed by 3-oxoacyl-[acyl-carrier-protein] synthase II: oxsm.
  Glutaryl-[acp] methyl ester <=> 3-Ketopimeloyl-[acp] methyl ester. Glutaryl-[acp] methyl ester + Malonyl-[acyl-carrier protein] <=> 3-Ketopimeloyl-[acp] methyl ester + CO2 + Acyl-carrier protein (R10119, EC 2.3.1.179). Catalysed by 3-oxoacyl-[acyl-carrier-protein] synthase II: oxsm.
  Dodecanoyl-[acyl-carrier protein] <=> Dodecanoic acid. Dodecanoyl-[acyl-carrier protein] + H2O <=> Acyl-carrier protein + Dodecanoic acid (R04014, EC 3.1.2.21). Catalysed by medium-chain acyl-[acyl-carrier-protein] hydrolase: olah (133395360).
  Uridine <=> alpha-D-Ribose 1-phosphate. Uridine + Orthophosphate <=> Uracil + alpha-D-Ribose 1-phosphate (R01876, EC 2.4.2.3). Catalysed by uridine phosphorylase: upp1 (133402156), upp2 (133410576).
  Riboflavin <=> FMN. ATP + Riboflavin <=> ADP + FMN (R00549, EC 2.7.1.26). Catalysed by riboflavin kinase: rfk (133399851).
  FMN <=> FAD. ATP + FMN <=> Diphosphate + FAD (R00161, EC 2.7.7.2). Catalysed by FAD synthetase: flad1 (133401242).
  5-Methoxy-2-methyl-3-(all-trans-polyprenyl)benzene-1,4-diol <=> 3-Demethylubiquinol. 5-Methoxy-2-methyl-3-(all-trans-polyprenyl)benzene-1,4-diol + Reduced acceptor + Oxygen <=> 3-Demethylubiquinol + Acceptor + H2O (R12067, EC 1.14.99.60). Catalysed by 3-demethoxyubiquinol 3-hydroxylase: coq7.
  L-Cystathionine <=> L-Homocysteine. L-Cystathionine + H2O <=> L-Homocysteine + Ammonia + Pyruvate (R01286, EC 4.4.1.13). Catalysed by kynurenine---oxoglutarate transaminase / cysteine-S-conjugate beta-lyase / glutamine---phenylpyruvate transaminase: 133406094, 133406551.
  L-Homocysteine <=> L-Methionine. 5-Methyltetrahydrofolate + L-Homocysteine <=> Tetrahydrofolate + L-Methionine (R00946, EC 2.1.1.13). Catalysed by 5-methyltetrahydrofolate--homocysteine methyltransferase: mtr (133417544).
  Cob(II)yrinate a,c diamide <=> Adenosyl cobyrinate a,c diamide. 2 ATP + 2 Cob(II)yrinate a,c diamide + [Reduced NADPH---hemoprotein reductase] <=> 2 Triphosphate + 2 Adenosyl cobyrinate a,c diamide + [Oxidized NADPH---hemoprotein reductase] (R12184, EC 2.5.1.17). Catalysed by cob(I)alamin adenosyltransferase: mmab (133400533).
  5-Carboxy-2-pentenoyl-CoA <=> (3S)-3-Hydroxyadipyl-CoA. 5-Carboxy-2-pentenoyl-CoA + H2O <=> (3S)-3-Hydroxyadipyl-CoA (R06942, EC 4.2.1.17). Catalysed by enoyl-CoA hydratase: echs1; enoyl-CoA hydratase / 3-hydroxyacyl-CoA dehydrogenase / 3,2-trans-enoyl-CoA isomerase: ehhadh; enoyl-CoA hydratase / long-chain 3-hydroxyacyl-CoA dehydrogenase: hadhab, hadhaa.
  (3S)-3-Hydroxyadipyl-CoA <=> 3-Oxoadipyl-CoA. (3S)-3-Hydroxyadipyl-CoA + NAD+ <=> 3-Oxoadipyl-CoA + NADH + H+ (R06941, EC 1.1.1.35). Catalysed by 3-hydroxyacyl-CoA dehydrogenase: hadh; enoyl-CoA hydratase / 3-hydroxyacyl-CoA dehydrogenase / 3,2-trans-enoyl-CoA isomerase: ehhadh.
  D-Fructose 6-phosphate <=> D-Mannose 6-phosphate. D-Mannose 6-phosphate <=> D-Fructose 6-phosphate (R00772, EC 5.3.1.8). Catalysed by mannose-6-phosphate isomerase: mpi (133403186).
  Oxaloacetate <=> L-Aspartate. L-Aspartate + 2-Oxoglutarate <=> Oxaloacetate + L-Glutamate (R00355, EC 2.6.1.1). Catalysed by aspartate aminotransferase, cytoplasmic: 133404425, got1; aspartate aminotransferase, mitochondrial: 133396154.
  Pyruvate <=> L-Alanine. L-Alanine + 2-Oxoglutarate <=> Pyruvate + L-Glutamate (R00258, EC 2.6.1.2). Catalysed by alanine transaminase: 133396353, gpt (133411418), 133412017.
  Glycine <=> 5-Aminolevulinate. Succinyl-CoA + Glycine <=> 5-Aminolevulinate + CoA + CO2 (R00830, EC 2.3.1.37). Catalysed by 5-aminolevulinate synthase: alas2 (133405112), alas1 (133409224).
  7,8-Dihydroneopterin 3'-triphosphate <=> 6-Carboxy-5,6,7,8-tetrahydropterin. 7,8-Dihydroneopterin 3'-triphosphate + H2O <=> 6-Carboxy-5,6,7,8-tetrahydropterin + Acetaldehyde + Triphosphate (R09959, EC 4.1.2.50). Catalysed by 6-pyruvoyltetrahydropterin/6-carboxytetrahydropterin synthase: pts.
